iRC1080 (opencobra/m_model_collection): Terpenoid backbone biosynthesis
Organism: an organism or community that the file does not name
3 reactions and 1 gene.
The model file names no subsystems; reactions are grouped by the subsystem or pathway that their identifiers have in BiGG, VMH, KEGG or MetaCyc, so a group may be only a fragment of its pathway.

- trans,trans,cis-Geranylgeranyl diphosphate + 7 Isopentenyl diphosphate => 7 Diphosphate + Dehydrodolichol diphosphate in the cytosol. dehydrodolichol diphosphate synthase, no gene assigned.
- 2 NADH + Dehydrodolichol diphosphate => 2 NAD+ + Dolichyl diphosphate in the cytosol. dehydrodolichol diphosphate saturase, no gene assigned.
- Hydroxymethylglutaryl-CoA => Acetoacetate + H+ + Acetyl-CoA in the mitochondria. hydroxymethylglutaryl-coa lyase (EC 4.1.3.4), encoded by CRv4_Au5.s12.g2789.t1 [CRv4_Au5_DOT_s12_DOT_g2789_DOT_t1].